A KEGG organism pathway
Organism: Citrobacter sp. CRE-46 (Prokaryotes > Bacteria > Enterobacteria > Citrobacter)
Genes are placed on KEGG's reference pathway by orthology. The organism may not use every step.
Only part of this genome's gene assignments is listed here.

[Reaction sequence 1]
Step 1: L-Glutamate => N-Acetyl-L-glutamate. Acetyl-CoA + L-Glutamate <=> CoA + N-Acetyl-L-glutamate (R00259, EC 2.3.1.1). Catalysed by amino-acid N-acetyltransferase: AN232_09310.
Step 2: N-Acetyl-L-glutamate => N-Acetyl-L-glutamate 5-phosphate. ATP + N-Acetyl-L-glutamate <=> ADP + N-Acetyl-L-glutamate 5-phosphate (R02649, EC 2.7.2.8). Catalysed by acetylglutamate kinase: argB (AN232_03165).
Step 3: N-Acetyl-L-glutamate 5-phosphate => N-Acetyl-L-glutamate 5-semialdehyde. N-Acetyl-L-glutamate 5-semialdehyde + Orthophosphate + NADP+ <=> N-Acetyl-L-glutamate 5-phosphate + NADPH + H+ (R03443, EC 1.2.1.38). Catalysed by N-acetyl-gamma-glutamyl-phosphate reductase: AN232_03170.
Step 4: N-Acetyl-L-glutamate 5-semialdehyde => N-Acetylornithine. N-Acetylornithine + 2-Oxoglutarate <=> N-Acetyl-L-glutamate 5-semialdehyde + L-Glutamate (R02283, EC 2.6.1.11). Catalysed by acetylornithine/N-succinyldiaminopimelate aminotransferase: AN232_06345.
Step 5: N-Acetylornithine => L-Ornithine. N-Acetylornithine + H2O <=> Acetate + L-Ornithine (R00669, EC 3.5.1.16). Catalysed by acetylornithine deacetylase: AN232_03175.

[Reaction sequence 2]
Step 1: Carbamoyl phosphate + L-Ornithine => L-Citrulline. Carbamoyl phosphate + L-Ornithine <=> Orthophosphate + L-Citrulline (R01398, EC 2.1.3.3). Catalysed by ornithine carbamoyltransferase: argF (AN232_01005), argF (AN232_01030).
Step 2: L-Citrulline + L-Aspartate => N-(L-Arginino)succinate. ATP + L-Citrulline + L-Aspartate <=> AMP + Diphosphate + N-(L-Arginino)succinate (R01954, EC 6.3.4.5). Catalysed by argininosuccinate synthase: AN232_07430.
Step 3: N-(L-Arginino)succinate => L-Arginine + Fumarate. N-(L-Arginino)succinate <=> Fumarate + L-Arginine (R01086, EC 4.3.2.1). Catalysed by argininosuccinate lyase: AN232_03155.

[Reaction sequence 3 (genes listed for only part of it)]
Step 1: Ammonia => L-Glutamine. ATP + L-Glutamate + Ammonia <=> ADP + Orthophosphate + L-Glutamine (R00253, EC 6.3.1.2). Catalysed by glutamine synthetase: glnA (AN232_03680).
Step 2: L-Glutamine => Carbamoyl phosphate. 2 ATP + L-Glutamine + HCO3- + H2O <=> 2 ADP + Orthophosphate + L-Glutamate + Carbamoyl phosphate (R00575, EC 6.3.5.5). Catalysed by carbamoyl-phosphate synthase large subunit: carB (AN232_00025), AN232_25200; carbamoyl-phosphate synthase small subunit: AN232_00030.
Step 3: Carbamoyl phosphate => L-Citrulline. Reaction R01398 (argF), as in step 1 of reaction sequence 2.
Step 4: L-Citrulline => N-(L-Arginino)succinate. Reaction R01954 (AN232_07430), as in step 2 of reaction sequence 2.
Step 5: N-(L-Arginino)succinate => L-Arginine. Reaction R01086 (AN232_03155), as in step 3 of reaction sequence 2.
Step 6: L-Arginine => CO2 + Ammonia. Reaction R13308.

[Further reactions]
* N-Acetyl-L-citrulline => L-Citrulline. N-Acetyl-L-citrulline + H2O <=> Acetate + L-Citrulline (R09107, EC 3.5.1.16). Catalysed by acetylornithine deacetylase: AN232_03175.
* L-Arginine => L-Ornithine + Urea. L-Arginine + H2O <=> L-Ornithine + Urea (R00551, EC 3.5.3.1). Catalysed by arginase: AN232_10405.
* L-Glutamate <=> Ammonia. L-Glutamate + NAD+ + H2O <=> 2-Oxoglutarate + Ammonia + NADH + H+ (R00243, EC 1.4.1.3). Catalysed by glutamate dehydrogenase (NAD(P)+): AN232_16480.
* Ammonia <=> Carbamoyl phosphate. ATP + Ammonia + HCO3- <=> ADP + Carbamoyl phosphate + H2O (R00150, EC 2.7.2.2). Catalysed by carbamate kinase: arcC (AN232_01025), AN232_09125, AN232_23680.
* L-Glutamate <=> Ammonia. L-Glutamate + NADP+ + H2O <=> 2-Oxoglutarate + Ammonia + NADPH + H+ (R00248, EC 1.4.1.3, 1.4.1.4). Catalysed by glutamate dehydrogenase (NAD(P)+): AN232_16480; glutamate dehydrogenase (NADP+): AN232_19455.
* L-Arginine <=> L-Citrulline. L-Arginine + H2O <=> L-Citrulline + Ammonia (R00552, EC 3.5.3.6). Catalysed by arginine deiminase: arcA (AN232_01020).
* L-Glutamine => Ammonia. L-Glutamine + H2O <=> L-Glutamate + Ammonia (R00256, EC 3.5.1.2, 6.3.5.5). Catalysed by glutaminase: AN232_18110, AN232_22725; carbamoyl-phosphate synthase large subunit: carB, AN232_25200; carbamoyl-phosphate synthase small subunit: AN232_00030.
* Urea => Ammonia + HCO3-. Urea + 2 H2O <=> HCO3- + 2 Ammonia (R13420, EC 3.5.1.5). Catalysed by urease subunit alpha: ureC (AN232_07990), AN232_11915; urease subunit beta: AN232_07995, AN232_11920; urease subunit gamma: AN232_08000, AN232_11925.
* 2-Oxoglutarate => L-Glutamate. L-Alanine + 2-Oxoglutarate <=> Pyruvate + L-Glutamate (R00258, EC 2.6.1.2). Catalysed by alanine-synthesizing transaminase: AN232_12365.
* 2-Oxoglutarate => L-Glutamate. L-Aspartate + 2-Oxoglutarate <=> Oxaloacetate + L-Glutamate (R00355, EC 2.6.1.1). Catalysed by aspartate aminotransferase: AN232_21760.

Name of this pathway: Arginine biosynthesis - Citrobacter sp. CRE-46
KEGG pathway cie00220
Class: Metabolism > Amino acid metabolism

[Modules complete in this genome]
* Ornithine biosynthesis, glutamate => ornithine (M00028)
* Arginine biosynthesis, ornithine => arginine (M00844)
